367737.6 (emmamglass/PATHGENN): Folate biosynthesis
Organism: Aliarcobacter butzleri RM4018
19 reactions and 14 genes.
The model file names no subsystems; reactions are grouped by the subsystem or pathway that their identifiers have in BiGG, VMH, KEGG or MetaCyc, so a group may be only a fragment of its pathway.
Identifiers like abu:Abu_0005 are KEGG genes, often of other species, which seem to stand in for this genome's matching genes.

1. 7-Aminomethyl-7-Carbaguanine:Nadp+ Oxidoreductase, EC 1.7.1.13
   Base Q + 2 NADP <-> 7-Cyano-7-deazaguanine + 2 NADPH + 3 H+  (cytosol)
   Genes: abu:Abu_0005

2. Gtp 8,9-Hydrolase, EC 3.5.4.16
   H2O + GTP -> Formamidopyrimidine nucleoside triphosphate + H+  (cytosol)
   Genes: wsu:WS2117 or abu:Abu_1642 or abu:Abu_1978

3. Formamidopyrimidine Nucleoside Triphosphate Amidohydrolase, EC 3.5.4.16
   H2O + Formamidopyrimidine nucleoside triphosphate <-> 2,5-Diaminopyrimidine nucleoside triphosphate + Formate + H+  (cytosol)
   Genes: wsu:WS2117 or abu:Abu_1642 or abu:Abu_1978

4. 2,5-Diaminopyrimidine Nucleoside Triphosphate Mutase, EC 3.5.4.16
   2,5-Diaminopyrimidine nucleoside triphosphate <-> 2,5-Diamino-6-(5'-triphosphoryl-3',4'-trihydroxy-2'-oxopentyl)- amino-4-oxopyrimidine  (cytosol)
   Genes: wsu:WS2117 or abu:Abu_1642 or abu:Abu_1978

5. 2-Amino-4-Hydroxy-6-(Erythro-1,2,3-Trihydroxypropyl) Dihydropteridine Triphosphate Hydrolase, EC 3.5.4.16
   2,5-Diamino-6-(5'-triphosphoryl-3',4'-trihydroxy-2'-oxopentyl)- amino-4-oxopyrimidine -> H2O + 7,8-Dihydroneopterin 3'-triphosphate  (cytosol)
   Genes: wsu:WS2117 or abu:Abu_1642 or abu:Abu_1978

6. 2-Amino-4-Hydroxy-6-(Erythro-1,2,3-Trihydroxypropyl) Dihydropteridine Triphosphate Lyase, EC 4.2.3.12
   7,8-Dihydroneopterin 3'-triphosphate <-> Triphosphate + 6-Pyruvoyltetrahydropterin  (cytosol)
   Genes: abu:Abu_2060

7. 7,8-Dihydroneopterin 3'-Triphosphate Acetaldehyde-Lyase (6-Carboxy-5,6,7,8-Tetrahydropterin And Triphosphate-Forming), EC 4.1.2.50
   H2O + 7,8-Dihydroneopterin 3'-triphosphate <-> 2-amino-4-oxo-3,4,5,6,7,8-hexahydropteridine-6-carboxylate + H+ + Acetaldehyde + Triphosphate  (cytosol)
   Genes: abu:Abu_2060

8. 2-Amino-4-Hydroxy-6-(Erythro-1,2,3-Trihydroxypropyl) Dihydropteridine Triphosphate Phosphohydrolase (Alkaline Optimum), EC 3.1.3.1
   3 H2O + 7,8-Dihydroneopterin 3'-triphosphate -> 3 Phosphate + 2 H+ + Dihydroneopterin  (cytosol)
   Genes: llm:llmg_1854

9. Dihydroneopterin Aldolase, EC 4.1.2.25
   Dihydroneopterin <-> Glycolaldehyde + 6-hydroxymethyl dihydropterin  (cytosol)
   Genes: abu:Abu_2033

10. 2-Amino-4-hydroxy-6-hydroxymethyl-7,8-dihydropteridine:4-, EC 2.5.1.15
   ABEE + 6-hydroxymethyl dihydropterin <-> H2O + Dihydropteroate  (cytosol)
   Genes: abu:Abu_1202

11. 7,8-dihydrofolate synthetase, EC 6.3.2.12, 6.3.2.17
   ATP + L-Glutamate + Dihydropteroate -> Dihydrofolate + ADP + Phosphate + H+  (cytosol)
   Genes: abu:Abu_0404

12. 2-amino-4-hydroxy-6-hydroxymethyldihydropteridine diphosphokinase, EC 2.7.6.3
   ATP + 6-hydroxymethyl dihydropterin <-> AMP + 2 H+ + 2-Amino-4-hydroxy-6-hydroxymethyl-7-8-dihydropteridinediphosphate  (cytosol)
   Genes: abu:Abu_0486

13. (2-amino-4-hydroxy-7,8-dihydropteridin-6-yl)methyl-diphosphate:4-aminobenzoate 2-amino-4-hydroxydihydropteridine-6-methenyltransferase, EC 2.5.1.15
   ABEE + 2-Amino-4-hydroxy-6-hydroxymethyl-7-8-dihydropteridinediphosphate -> Dihydropteroate + PPi  (cytosol)
   Genes: abu:Abu_1202

14. Aminodeoxychorismate Synthase, EC 2.6.1.85
   L-Glutamine + Chorismate <-> L-Glutamate + ADC  (cytosol)
   Genes: abu:Abu_0262

15. Folylpolyglutamate synthase, EC 6.3.2.17
   ATP + L-Glutamate + Tetrahydrofolate <-> THF-L-glutamate + ADP + Phosphate + H+  (cytosol)
   Genes: abu:Abu_0404

16. Tetrahydrofolyl-[Glu](n):L-glutamate gamma-ligase (ADP-forming), EC 6.3.2.17
   ATP + L-Glutamate <-> ADP + Phosphate + THF-L-glutamate  (cytosol)
   Genes: abu:Abu_0404

17. Aminodeoxychorismate Lyase, EC 4.1.3.38
   ADC -> Pyruvate + H+ + ABEE  (cytosol)
   Genes: abu:Abu_0265

18. Molybdenum Cofactor Biosynthesis Protein 1, EC 4.1.99.18
   H2O + GTP -> 8-amino-2,12,12-trihydroxy-4,4a,5a,6,9,10,11,11a,12,12a-decahydro-[1,3,2]dioxaphosphinino[4',5':5,6]pyrano[3,2-g]pteridine 2-oxide + PPi + H+  (cytosol)
   Genes: abu:Abu_0369

19. 7-carboxy-7-carbaguanine:ammonia ligase (ADP-forming), EC 6.3.4.20
   2-amino-4-oxo-4,7-dihydro-3H-pyrrolo[2,3-d]pyrimidine-5-carboxylate + ATP + NH3 -> H2O + ADP + Phosphate + H+ + 7-Cyano-7-deazaguanine  (cytosol)
   Genes: abu:Abu_2061

Genes: abu:Abu_2033, abu:Abu_0005, abu:Abu_2060, wsu:WS2117, abu:Abu_1642, abu:Abu_1978, abu:Abu_1202, abu:Abu_0265, abu:Abu_0404, llm:llmg_1854, abu:Abu_0262, abu:Abu_0369, abu:Abu_0486, abu:Abu_2061